AGORA2 Vibrio parahaemolyticus AQ3810: Tyrosine metabolism
Organism: Vibrio parahaemolyticus AQ3810
11 reactions and 33 genes.

- 3,4-Dihydroxymandelaldehyde + H+ + NADH ⇌ 3,4-Dihydroxyphenylethyleneglycol + NAD+ in the cytosol. 3, 4-Dihydroxyphenylethyleneglycol:NAD+ Oxidoreductase (EC 1.1.1.1), encoded by D030_RS02075 or D030_RS07020 or WP_005461954.1 or WP_005460396.1 or WP_031842457.1 or D030_RS08340 or WP_005459658.1 or WP_005454895.1 or WP_050601918.1.
- 5-Carboxymethyl-2-hydroxymuconate ⇌ 5-Carboxy-2-oxohept-3-enedioate in the cytosol. 5 carboxymethyl 2 hydroxymuconate delta isomerase (EC 5.3.3.10), encoded by D030_RS16980.
- Maleylpyruvate ⇌ 3-Fumarylpyruvate in the cytosol. 3-Maleylpyruvate cis-trans-isomerase, encoded by WP_005482527.1 or WP_005461979.1.
- 4-hydroxyphenylacetate + ATP + CoA ⇌ AMP + 4-Hydroxyphenylacetyl-CoA + Diphosphate in the cytosol. phenylacetate-CoA ligase (hydroxyphenylacetate) (EC 6.2.1.-), no gene assigned.
- 3-(4-hydroxyphenyl)pyruvate + CoA + Oxidized ferredoxin + H+ ⇌ CO2 + Reduced ferredoxin + 4-Hydroxyphenylacetyl-CoA in the cytosol. indolepyruvate ferredoxin oxidoreductase (hydroxyphenylpyvurate) (EC 1.2.7.8), no gene assigned.
- NAD+ + Prephenate → 3-(4-hydroxyphenyl)pyruvate + CO2 + NADH in the cytosol. prephenate dehydrogenase (EC 1.3.1.12), encoded by D030_RS15540.
- 3-(4-hydroxyphenyl)pyruvate + O2 → CO2 + homogentisate in the cytosol. 4-Hydroxyphenylpyruvate:Oxygen Oxidoreductase (EC 1.13.11.27), encoded by (D030_RS06785 or WP_031842516.1) or (WP_031842516.1 or D030_RS06785).
- homogentisate + O2 → 4-maleylacetoacetate + H+ in the cytosol. Homogentisate:Oxygen 1, 2-Oxidoreductase (Decyclizing) (EC 1.13.11.5), encoded by WP_005480624.1 or D030_RS06790.
- 2-Oxoglutarate + L-tyrosine ⇌ 3-(4-hydroxyphenyl)pyruvate + L-glutamate in the cytosol. Tyrosine Transaminase (EC 2.6.1.1, 2.6.1.5, 2.6.1.57, 2.6.1.9), encoded by (D030_RS04470 or D030_RS20080 or D030_RS22660) or (D030_RS05610 and unknown gene).
- NADP+ + Prephenate → 3-(4-hydroxyphenyl)pyruvate + CO2 + NADPH in the cytosol. PrephenateNADP+ oxidoreductase(decarboxylating) (EC 1.3.1.13), encoded by D030_RS15540.
- ATP + H+ + Protein tyrosine ⇌ Protein Tyrosine Phosphate + ADP in the cytosol. ATP:[protein]-L-tyrosine O-phosphotransferase (receptor-type), encoded by WP_005462858.1 or WP_050601928.1 or WP_005459985.1 or WP_031842067.1 or WP_005457941.1 or WP_005454063.1 or WP_050601944.1 or WP_050601965.1 or WP_031843682.1 or WP_005457387.1 or WP_005464974.1 or WP_005459079.1.

Genes: D030_RS02075, D030_RS07020, WP_005461954.1, WP_005460396.1, WP_031842457.1, D030_RS08340, WP_005459658.1, WP_005454895.1, WP_050601918.1, D030_RS06785, WP_031842516.1, D030_RS16980, WP_005480624.1, D030_RS06790, WP_005482527.1, WP_005461979.1, D030_RS15540, WP_005462858.1, WP_050601928.1, WP_005459985.1, WP_031842067.1, WP_005457941.1, WP_005454063.1, WP_050601944.1, WP_050601965.1, WP_031843682.1, WP_005457387.1, WP_005464974.1, WP_005459079.1, D030_RS04470, D030_RS20080, D030_RS22660, D030_RS05610